matlab (sysbiolux/ISB705MetabolicNetworkModeling): Alanine and aspartate metabolism
Organism: Homo sapiens
13 reactions and 14 genes.

- L-Alanine + Glyoxylate => Pyruvate + Glycine in the mitochondrion. Alanine-Glyoxylate Transaminase (Irreversible), Mitochondrial (EC 2.6.1.44), encoded by AGXT2 or ETNPPL. PMID 15240345, 9038835, 9783918.
- L-Alanine + Glyoxylate => Pyruvate + Glycine in the peroxisome. Alanine-Glyoxylate Transaminase (Irreversible),, Peroxisomal (EC 2.6.1.44), encoded by AGXT. PMID 1703535, 9038835, 9783918.
- H2O + L-Asparagine => L-Aspartate + Ammonium in the mitochondrion. L-Asparaginase, Mitochondrial (EC 3.5.1.1), encoded by ASRGL1. PMID 11984834.
- L-Aspartate + Acetyl Coenzyme A => H+ + CoA + N-Acetyl-L-Aspartate in the mitochondrion. Aspartate N-Acetyltransferase, Mitochondrial (EC 2.3.1.17), no gene assigned. PMID 11279290.
- 2-Oxoglutarate + L-Aspartate <=> L-Glutamate + Oxaloacetate in the mitochondrion. Aspartate Transaminase (EC 2.6.1.1), encoded by GOT2. PMID 6930651.
- Oxygen + H2O + D-Aspartate => Hydrogen Peroxide + Ammonium + Oxaloacetate in the peroxisome. D-Aspartate Oxidase, Peroxisomal (EC 1.4.3.1), encoded by DDO or DDO. PMID 12209855, 9820813.
- H2O + N-Acetyl-L-Aspartate => L-Aspartate + Acetate in the cytosol. N-Acetyl-L-Aspartate Amidohydrolase (EC 3.5.1.15), encoded by ASPA or ACY3. PMID 8252036.
- ATP + L-Aspartate + L-Citrulline => H+ + AMP + Diphosphate + L-Arginosuccinic Acid in the cytosol. Argininosuccinate Synthase (EC 6.3.4.5), encoded by ASS1 or ASS1.
- L-Arginosuccinic Acid <=> Fumarate + L-Arginine in the cytosol. Argininosuccinate Lyase (EC 4.3.2.1), encoded by ASL. PMID 11747432, 12408190, 3463959.
- H2O + ATP + L-Aspartate + L-Glutamine => H+ + L-Glutamate + AMP + Diphosphate + L-Asparagine in the cytosol. Asparagine Synthase (Glutamine-Hydrolysing) (EC 6.3.5.4), encoded by ASNS or ASNS or ASNS. PMID 2564390, 2886907.
- H2O + L-Asparagine => Ammonium + L-Aspartate in the cytosol. L-Asparagine Amidohydrolase / Cyanoamino Acid Metabolism / Nitrogen Metabolism Ec:3.5.1.1 Ec:3.5.1.38, encoded by ASPG. PMID 4311065, 4894450.
- 2-Oxoglutarate + L-Aspartate <=> L-Glutamate + Oxaloacetate in the cytosol. Aspartate Transaminase (EC 2.6.1.1), encoded by GOT1. PMID 2225456, 6930651.
- L-Alanine <=> D-Alanine in the cytosol. Alanine Racemase (EC 5.1.1.1), encoded by PLPBP.